Starch and sucrose metabolism in Centipeda artemidis F0399
Subsystem of 749551.3 (emmamglass/ProbioticsAndWomensHealth), a genome-scale metabolic model of Centipeda artemidis F0399. It holds 14 reactions and 18 genes.
The model file names no subsystems; reactions are grouped by the subsystem or pathway that their identifiers have in BiGG, VMH, KEGG or MetaCyc, so a group may be only a fragment of its pathway.
Identifiers like selt:BCS37_03630 are KEGG genes, often of other species, which seem to stand in for this genome's matching genes.

- Sucrose + Protein N-pros-phosphohistidine <-> 6-Phosphosucrose + Protein histidine in the cytosol. R06212 (EC 2.7.1.69), encoded by selt:BCS37_03630.
- H2O + 6-Phosphosucrose <-> D-glucose-6-phosphate + D-Fructose in the cytosol. Beta-Fructofuranosidase (EC 3.2.1.26), encoded by selt:BCS37_03635.
- Maltose + Protein N-pros-phosphohistidine <-> maltose-6-phosphate + Protein histidine in the cytosol. Protein-N(pai)-phosphohistidine:sugar N(pai)-phosphotransferase (EC 2.7.1.69), encoded by selt:BCS37_09430.
- Maltose + H2O <-> 2 ALPHA-D-GLUCOSE in the cytosol. maltose glucohydrolase (EC 3.2.1.20), encoded by selt:BCS37_09435 or dor:Desor_2280.
- H2O + Sucrose <-> FRUCTOSE + ALPHA-D-GLUCOSE in the cytosol. R06088 (EC 3.2.1.20, 3.2.1.26, 3.2.1.48), encoded by selt:BCS37_09435 or dor:Desor_2280 or selt:BCS37_03635.
- ATP + FRUCTOSE <-> ADP + H+ + 6-O-phosphonato-beta-D-fructofuranose in the cytosol. Hexokinase (EC 2.7.1.1, 2.7.1.4), encoded by selt:BCS37_02465 or selt:BCS37_09445.
- beta-D-Glucose 1-phosphate <-> beta-D-Glucose 6-phosphate in the cytosol. beta-D-Glucose 1-phosphate 1,6-phosphomutase (EC 5.4.2.6), encoded by sur:STAUR_3444.
- Glucose-1-phosphate + Amylose <-> Starch + Phosphate in the cytosol. 1,4-alpha-D-Glucan:orthophosphate alpha-D-glucosyltransferase (EC 2.4.1.1), encoded by selt:BCS37_02610.
- D-Glucoside + H2O <-> ROH + D-Glucose in the cytosol. D-Glucoside glucohydrolase (EC 3.2.1.21), encoded by lxy:O159_27230 or now:GBF35_11770 or noa:BKM31_32915.
- CELB + H2O <-> 2 beta-D-Glucose in the cytosol. Cellobiose Glucohydrolase (EC 3.2.1.21), encoded by lxy:O159_27230 or now:GBF35_11770 or noa:BKM31_32915.
- UDPglucuronate <-> UDPgalacturonate in the cytosol. UDP glucuronic epimerase (EC 5.1.3.6), encoded by deo:CAY53_10930.
- H+ + UDPglucuronate -> UDP-xylose + CO2 in the cytosol. Udp-Glucuronate Decarboxylase (EC 4.1.1.35), encoded by pow:IJ21_09320 or mpk:VL20_2424.
- CTP + Glucose-1-phosphate <-> CDP-glucose + PPi in the cytosol. Ctp:Alpha-D-Glucose-1-Phosphate Cytidylyltransferase (EC 2.7.7.33), encoded by ssg:Selsp_0532.
- ATP + Glucose-1-phosphate -> ADPglucose + PPi in the cytosol. Adenosine Diphosphate Glucose Pyrophosphorylase (EC 2.7.7.27), encoded by selt:BCS37_02605 or selt:BCS37_02600.